AGORA2 Helicobacter pylori 8A3: Pyruvate metabolism
Organism: Helicobacter pylori 8A3
8 reactions and 14 genes.
Reactions are grouped by the subsystem they have in other AGORA2 strains.

1. Acetyl-CoA:carbon-dioxide ligase (ADP-forming), EC 6.4.1.2
   Acetyl-CoA + Carboxybiotin-carboxyl-carrier protein -> Holocarboxylase (biotin covalent bound to Lys residue of apoC) + Malonyl-CoA  (cytoplasm)
   Genes: unknown gene and HP8A3_RS03540

2. Acyl-CoA hydrolase
   Acyl coenzyme A + H2O <-> R total + CoA + 2 H+  (cytoplasm)
   Genes: HP8A3_RS01825

3. (R)-Acetoin racemase
   (R)-Acetoin <-> (S)-Acetoin  (cytoplasm)
   Genes: WP_000861435.1 or HP8A3_RS04780

4. (S)-alpha-hydroxyglutarate dehydrogenase
   NAD+ + (S)-2-Hydroxyglutarate <-> 2-Oxoglutarate + H+ + NADH  (cytoplasm)
   Genes: HP8A3_RS05425 or WP_000285165.1

5. alcohol dehydrogenase (glycerol), EC 1.1.1.1
   D-Glyceraldehyde + H+ + NADH <-> Glycerol + NAD+  (cytoplasm)
   Genes: HP8A3_RS04460

6. Hydroxyacylglutathione Hydrolase, EC 3.1.2.6
   H2O + (R)-S-lactoylglutathionate(1-) -> Reduced glutathione + H+ + D-lactate  (cytoplasm)
   Genes: HP8A3_RS00565

7. Pyruvate-flavodoxin oxidoreductase (EC 1.2.7.-), EC 1.2.7.1
   Acetyl-CoA + CO2 + Reduced ferredoxin <-> CoA + Oxidized ferredoxin + H+ + Pyruvate  (cytoplasm)
   Genes: HP8A3_RS00190 or HP8A3_RS00175 or HP8A3_RS00180 or HP8A3_RS00185

8. phosphotransacetylase, EC 2.3.1.8
   Acetyl-CoA + phosphate <-> Acetyl phosphate + CoA  (cytoplasm)
   Genes: HP8A3_RS03310 or WP_025446988.1

Genes: HP8A3_RS03540, HP8A3_RS01825, WP_000861435.1, HP8A3_RS04780, HP8A3_RS05425, WP_000285165.1, HP8A3_RS04460, HP8A3_RS00565, HP8A3_RS00190, HP8A3_RS00175, HP8A3_RS00180, HP8A3_RS00185, HP8A3_RS03310, WP_025446988.1